One subsystem of KBase model GCF_000017105.1, a genome-scale metabolic model of Coxiella burnetii Dugway 5J108-111: 3 reactions and 4 genes.
The model file names no subsystems; reactions are grouped by the subsystem or pathway that their identifiers have in BiGG, VMH, KEGG or MetaCyc, so a group may be only a fragment of its pathway.

reaction | equation | compartment | EC | gene rule | PMID
L-cysteinylglycine dipeptidase | H2O + Cys-Gly <=> Glycine + L-Cysteine | cytosol | 3.4.11.1, 3.4.11.2, 3.4.11.23 | CBUD_RS03055 or CBUD_RS08710 or CBUD_RS07470 | -
gamma-L-Glutamyl-L-cysteine:glycine ligase (ADP-forming) | ATP + Glycine + gamma-Glutamylcysteine => ADP + Phosphate + GSH + H+ | cytosol | 6.3.2.3 | CBUD_RS00530 | -
glutathione gamma-glutamylaminopeptidase | L-Glutamate + Cys-Gly => H2O + GSH | cytosol | 2.3.2.2, 3.4.19.13 | - | -

Subsystem: Glutathione metabolism